One subsystem of SRR9274983.asm1 (Gibbons-Lab/2021_microbiome_course_data), a genome-scale metabolic model of an organism or community that the file does not name: 40 reactions and 24 genes.
The model file names no subsystems; reactions are grouped by the subsystem or pathway that their identifiers have in BiGG, VMH, KEGG or MetaCyc, so a group may be only a fragment of its pathway.

1. 2-Acetolactate methylmutase
   (S)-2-Acetolactate → 2-Oxo-3-hydroxyisovalerate  (cytosol)
   Genes: k141_52_21

2. (R)-2,3-Dihydroxy-3-methylbutanoate:NADP+ oxidoreductase
   (R)-2,3-Dihydroxy-3-methylbutanoate + NADP+ ⇌ 2-Oxo-3-hydroxyisovalerate + H+ + NADPH  (cytosol)
   Genes: k141_52_21

3. 2 methylbutanal dehydrogenase acid forming
   2 methylbutyraldehyde + H2O + NAD+ ⇌ 2 methyl butanoic acid + 2 H+ + NADH  (cytosol)

4. Acetolactate synthase, EC 2.2.1.6
   (S)-2-Acetolactate + Thiamine diphosphate ⇌ Hydroxy ethyl Thiamin diphosphate + Pyruvate  (cytosol)
   Genes: k141_158_14

5. O3-Acetyl-L-serine acetate-lyase (adding hydrogen sulfide)
   O-Acetyl-L-serine + Reduced thioredoxin + Thiosulfate → Acetate + L-Cysteine + Sulfite + Oxidized thioredoxin + H+  (cytosol)
   Genes: k141_46_2

6. Aspartate transaminase
   2-Oxoglutarate + L-Cysteine → L-Glutamate + Mercaptopyruvate  (cytosol)
   Genes: k141_116_5

7. Aminopeptidase
   Ala L glu L + H2O ⇌ L-Alanine + L-Glutamate  (cytosol)
   Genes: k141_76_27

8. L-alanine dehydrogenase, EC 1.4.1.1
   L-Alanine + H2O + NAD+ → H+ + NADH + Ammonium + Pyruvate  (cytosol)
   Genes: k141_132_62

9. Aminopeptidase
   Ala L asp L + H2O ⇌ L-Alanine + L-Aspartate  (cytosol)
   Genes: k141_76_27

10. Aminopeptidase
   H2O + H+ + Met L ala L C8H16N2O3S ⇌ L-Alanine + L-Methionine  (cytosol)
   Genes: k141_76_27

11. Aminopeptidase
   Gly asp L + H2O ⇌ L-Aspartate + Glycine  (cytosol)
   Genes: k141_76_27

12. Argininosuccinate synthase, reversible
   L-Aspartate + ATP + L-Citrulline → AMP + N(omega)-(L-Arginino)succinate + Diphosphate + H+  (cytosol)
   Genes: k141_54_29

13. Aminopeptidase
   Gly asn L + H2O ⇌ L-Asparagine + Glycine  (cytosol)
   Genes: k141_76_27

14. Aminopeptidase
   Gly glu L + H2O ⇌ L-Glutamate + Glycine  (cytosol)
   Genes: k141_76_27

15. Ornithine transacetylase, EC 2.3.1.35
   N2-Acetyl-L-ornithine + L-Glutamate ⇌ N-Acetyl-L-glutamate + Ornithine  (cytosol)
   Genes: k141_54_24

16. Ornithine carbamoyltransferase
   Carbamoyl phosphate + Ornithine ⇌ L-Citrulline + H+ + Phosphate  (cytosol)
   Genes: k141_54_27

17. Aminopeptidase
   Gly pro L C7H12N2O3 + H2O → Glycine + H+ + L-Proline  (cytosol)
   Genes: k141_76_27

18. Aminopeptidase
   H2O + Proline-histidine-glutamine tripeptide → L-Glutamate + L-Histidine + L-Proline  (cytosol)
   Genes: k141_76_27

19. Aminopeptidase
   H2O + Serine-glutamine-glycine tripeptide → L-Glutamate + Glycine + L-Serine  (cytosol)
   Genes: k141_76_27

20. Carbamoyl-phosphate synthase (glutamine-hydrolysing)
   2 ATP + L-Glutamine + H2O + Bicarbonate → 2 ADP + Carbamoyl phosphate + L-Glutamate + 2 H+ + Phosphate  (cytosol)
   Genes: k141_53_26 and k141_53_27

21. Chorismate synthase
   5-O-(1-Carboxyvinyl)-3-phosphoshikimate → Chorismate + Phosphate  (cytosol)
   Genes: k141_132_41

22. Cystathionine gamma-lyase
   O-Acetyl-L-serine + L-Homocysteine → Acetate + L-Cystathionine + H+  (cytosol)
   Genes: k141_46_3

23. 3-dehydroquinate synthase
   2-Dehydro-3-deoxy-D-arabino-heptonate 7-phosphate → 3-Dehydroquinate + Phosphate  (cytosol)
   Genes: k141_132_42

24. Homoserine kinase
   ATP + L-Homoserine → ADP + O-Phospho-L-homoserine + H+  (cytosol)
   Genes: k141_116_16

25. 3-isopropylmalate dehydrogenase
   3-Carboxy-2-hydroxy-4-methylpentanoate + NAD+ → (2S)-2-isopropyl-3-oxosuccinate + H+ + NADH  (cytosol)
   Genes: k141_120_13

26. (2S)-2-isopropyl-3-oxosuccinate decarboxylation (spontaneous)
   (2S)-2-isopropyl-3-oxosuccinate + H+ → 4-Methyl-2-oxopentanoate + CO2  (cytosol)

27. L-Histidinol NAD oxidoreductase
   L-Histidinol + NAD+ → H+ + L-Histidinal + NADH  (cytosol)
   Genes: k141_4_37

28. L-Histidinal NAD oxidoreductase
   H2O + L-Histidinal + NAD+ → 2 H+ + L-Histidine + NADH  (cytosol)
   Genes: k141_4_37

29. 5-methyltetrahydropteroyltriglutamate methyltransferase
   S-Adenosyl-L-homocysteine + H+ + 5 Methyltetrahydropteroyltri L glutamate C25H36N8O12 ⇌ S-Adenosyl-L-methionine + Tetrahydropteroyltri L glutamate C24H34N8O12  (cytosol)
   Genes: k141_47_6

30. Pyridoxal-5-phosphate synthase
   Glyceraldehyde 3-phosphate + L-Glutamine + Alpha-D-Ribose 5-phosphate → L-Glutamate + 3 H2O + H+ + Phosphate + Pyridoxal 5'-phosphate  (cytosol)
   Genes: k141_46_14 and k141_46_15

31. Pyridoxal-5-phosphate synthase
   Glyceraldehyde 3-phosphate + L-Glutamine + D-Ribulose 5-phosphate → L-Glutamate + 3 H2O + H+ + Phosphate + Pyridoxal 5'-phosphate  (cytosol)
   Genes: k141_46_14

32. Phosphoribosyl-ATP pyrophosphatase
   H2O + 1-(5-Phosphoribosyl)-ATP → Diphosphate + 1-(5-Phosphoribosyl)-AMP + H+  (cytosol)
   Genes: k141_70_10

33. 2 oxobutanoyl coa phosphotransacetylation
   2-Methylbutanoyl-CoA + Phosphate → 2 methylbutanoyl p + CoA  (cytosol)
   Genes: k141_172_69

34. 2 methylbutanoyl p acyl kinase
   2 methylbutanoyl p + ADP → 2 methyl butanoic acid + ATP  (cytosol)
   Genes: k141_172_68

35. Isovaleryl coa phosphotransacetylation
   Isovaleryl-CoA + Phosphate → CoA + Isovaleryl phosphate  (cytosol)
   Genes: k141_172_69

36. Isovaleryl p acyl kinase
   ADP + Isovaleryl phosphate → 3 methylbutanoic acid + ATP  (cytosol)
   Genes: k141_172_68

37. Isobutyryl phosphotransacetylase
   Isobutyryl-CoA + Phosphate → CoA + Isobutyryl phosphate  (cytosol)
   Genes: k141_172_69

38. Isobutyryl p acyl kinase
   ADP + Isobutyryl phosphate → 2 methylpropanoic acid + ATP  (cytosol)
   Genes: k141_172_68

39. 2 methylpropanoic acid transport H symport
   2 methylpropanoic acid [cytosol] + H+ [cytosol] ⇌ 2 methylpropanoic acid [extracellular space] + H+ [extracellular space]

40. Phospho-threonine phosphatase
   H2O + L-Threonine O-3-phosphate ⇌ Phosphate + L-Threonine  (cytosol)
   Genes: k141_64_40

Subsystem: Amino Acid Metabolism